blankName (saracardoso/Metabolic_Models): Bile acid biosynthesis (part 1 of 2)
Organism: Homo sapiens
230 reactions and 97 genes.

1. MAR01581, EC 1.14.13.17
   cholesterol + H+ + NADPH + O2 -> 7alpha-hydroxycholesterol + H2O + NADP+  (endoplasmic reticulum)
   Genes: CYP7A1
   Evidence: PMID 1591235, 2106520, 7288293 Closed in the default model.

2. MAR01584, EC 1.1.1.181
   7alpha-hydroxycholesterol + NAD+ -> 7alpha-hydroxycholest-4-en-3-one + H+ + NADH  (endoplasmic reticulum)
   Genes: HSD3B7 Closed in the default model.

3. MAR01589, EC 1.14.13.95
   7alpha-hydroxycholest-4-en-3-one + H+ + NADPH + O2 -> 7alpha,12alpha-dihydroxycholest-4-en-3-one + H2O + NADP+  (endoplasmic reticulum)
   Genes: CYP8B1
   Evidence: PMID 1591235, 6806291 Closed in the default model.

4. MAR01590, EC 1.14.13.95
   7alpha-hydroxycholest-4-en-3-one + H+ + NADH + O2 -> 7alpha,12alpha-dihydroxycholest-4-en-3-one + H2O + NAD+  (endoplasmic reticulum)
   Genes: CYP8B1 Closed in the default model.

5. MAR01585, EC 1.1.1.181
   7alpha-hydroxycholesterol + NADP+ -> 7alpha-hydroxycholest-4-en-3-one + H+ + NADPH  (endoplasmic reticulum)
   Genes: HSD3B7
   Evidence: PMID 12679481 Closed in the default model.

6. MAR01595, EC 1.3.1.3, 1.3.99.6
   7alpha,12alpha-dihydroxycholest-4-en-3-one + H+ + NADPH -> 7alpha,12alpha-dihydroxy-5beta-cholestan-3-one + NADP+  (cytosol)
   Genes: AKR1D1
   Evidence: PMID 7508385 Closed in the default model.

7. MAR01598, EC 1.1.1.50
   7alpha,12alpha-dihydroxy-5beta-cholestan-3-one + H+ + NADH -> 5beta-cholestan-3alpha,7alpha,12alpha-triol + NAD+  (cytosol)
   Genes: AKR1C4
   Evidence: PMID 1591235, 3459552 Closed in the default model.

8. MAR01604, EC 1.14.13.15
   5beta-cholestan-3alpha,7alpha,12alpha-triol + H+ + NADPH + O2 -> 5beta-cholestane-3alpha,7alpha,12alpha,26-tetrol + H2O + NADP+  (cytosol)
   Genes: CYP27A1
   Evidence: PMID 1591235, 271969, 4026854, 7077149 Closed in the default model.

9. MAR01608, EC 1.14.13.15
   5beta-cholestane-3alpha,7alpha,12alpha,26-tetrol + NAD+ -> 3alpha,7alpha,12alpha-trihydroxy-5beta-cholestan-26-al + H+ + NADH  (cytosol)
   Genes: CYP27A1
   Evidence: PMID 1591235, 6338006 Closed in the default model.

10. MAR01611, EC 1.14.13.15
   3alpha,7alpha,12alpha-trihydroxy-5beta-cholestan-26-al + H2O + NAD+ -> 3alpha,7alpha,12alpha-trihydroxy-5beta-cholestanate + 2 H+ + NADH  (cytosol)
   Genes: CYP27A1
   Evidence: PMID 1591235, 5723340, 5914340 Closed in the default model.

11. MAR01627, EC 6.2.1.7
   3alpha,7alpha,12alpha-trihydroxy-5beta-cholestanate + ATP + CoA -> 25(R)THCA-CoA + AMP + PPi  (cytosol)
   Genes: SLC27A5 or SLC27A2
   Evidence: PMID 10479480, 10749848, 11980911

12. Aldehyde Dehydrogenase (NAD+), EC 1.2.1.3
   3alpha,7alpha,12alpha-trihydroxy-5beta-cholestanate + 2 H+ + NADH -> H2O + NAD+ + 3alpha,7alpha,12alpha-trihydroxy-5beta-cholestan-27-al  (cytosol)
   Genes: ALDH3A1 or ALDH9A1
   Evidence: PMID 1591235 Closed in the default model.

13. RE2626C
   H2O + NADP+ + 3alpha,7alpha,12alpha-trihydroxy-5beta-cholestan-27-al -> 3alpha,7alpha,12alpha-trihydroxy-5beta-cholestanate + 2 H+ + NADPH  (cytosol)
   Evidence: PMID 9210654, 9660774 Closed in the default model.

14. MAR01803, EC 1.14.13.15
   3alpha,7alpha,12alpha-trihydroxy-5beta-cholestan-26-al + H+ + NADH -> 5beta-cholestane-3alpha,7alpha,12alpha,27-tetraol + NAD+  (cytosol)
   Genes: CYP27A1
   Evidence: PMID 9660774 Closed in the default model.

15. MAR01804, EC 1.14.13.-
   5beta-cholestane-3alpha,7alpha,12alpha,27-tetraol + H+ + NADPH + O2 -> 5beta-cholestane-3alpha,7alpha,12alpha,27,27-pentaol + H2O + NADP+  (cytosol)
   Genes: CYP2E1 or CYP27A1
   Evidence: PMID 9210654, 9660774 Closed in the default model.

16. RE3252C
   5beta-cholestane-3alpha,7alpha,12alpha,27,27-pentaol -> H2O + 3alpha,7alpha,12alpha-trihydroxy-5beta-cholestan-27-al  (cytosol)
   Evidence: PMID 9210654, 9660774 Closed in the default model.

17. RE3251C
   5beta-cholestane-3alpha,7alpha,12alpha,26-tetrol + H+ + NADPH + O2 -> 5beta-cholestane-3alpha,7alpha,12alpha,27,27-pentaol + H2O + NADP+  (cytosol)
   Evidence: PMID 9210654, 9660774 Closed in the default model.

18. MAR01599, EC 1.1.1.50, 1.1.1.213
   7alpha,12alpha-dihydroxy-5beta-cholestan-3-one + H+ + NADPH -> 5beta-cholestan-3alpha,7alpha,12alpha-triol + NADP+  (cytosol)
   Genes: AKR1C2 or AKR1C1 or AKR1C3 or AKR1C4
   Evidence: PMID 1591235, 3459552 Closed in the default model.

19. MAR01605, EC 1.14.13.15
   5beta-cholestan-3alpha,7alpha,12alpha-triol + H+ + NADPH + O2 -> 5beta-cholestane-3alpha,7alpha,12alpha,26-tetrol + H2O + NADP+  (mitochondria)
   Genes: CYP27A1
   Evidence: PMID 1708392, 2019602, 9660774 Closed in the default model.

20. MAR01609, EC 1.14.13.15
   5beta-cholestane-3alpha,7alpha,12alpha,26-tetrol + NAD+ -> 3alpha,7alpha,12alpha-trihydroxy-5beta-cholestan-26-al + H+ + NADH  (mitochondria)
   Genes: CYP27A1 Closed in the default model.

21. MAR01613, EC 1.14.13.15
   3alpha,7alpha,12alpha-trihydroxy-5beta-cholestan-26-al + NADH + O2 -> 3alpha,7alpha,12alpha-trihydroxy-5beta-cholestanate + H2O + NAD+  (mitochondria)
   Genes: CYP27A1 Closed in the default model.

22. RE2626M
   3alpha,7alpha,12alpha-trihydroxy-5beta-cholestan-27-al + H2O + NADP+ <-> 3alpha,7alpha,12alpha-trihydroxy-5beta-cholestanate + 2 H+ + NADPH  (mitochondria)
   Genes: CYP27A1
   Evidence: PMID 9210654, 9660774

23. Aldehyde Dehydrogenase (NAD+), EC 1.2.1.3
   3alpha,7alpha,12alpha-trihydroxy-5beta-cholestanate + 2 H+ + NADH -> 3alpha,7alpha,12alpha-trihydroxy-5beta-cholestan-27-al + H2O + NAD+  (mitochondria)
   Genes: ALDH2 or ALDH1B1 or ALDH7A1
   Evidence: PMID 1591235 Closed in the default model.

24. MAR01806, EC 1.14.13.15
   3alpha,7alpha,12alpha-trihydroxy-5beta-cholestan-27-al + H+ + NADH <-> 5beta-cholestane-3alpha,7alpha,12alpha,27-tetraol + NAD+  (mitochondria)
   Genes: CYP27A1
   Evidence: PMID 9660774

25. MAR01802, EC 1.14.13.-
   5beta-cholestan-3alpha,7alpha,12alpha-triol + H+ + NADPH + O2 <-> 5beta-cholestane-3alpha,7alpha,12alpha,27-tetraol + H2O + NADP+  (mitochondria)
   Genes: CYP2E1 or CYP27A1
   Evidence: PMID 9660774, 9660774, 9210654

26. MAR01805, EC 1.14.13.-
   5beta-cholestane-3alpha,7alpha,12alpha,27-tetraol + H+ + NADPH + O2 -> 5beta-cholestane-3alpha,7alpha,12alpha,27,27-pentaol + H2O + NADP+  (mitochondria)
   Genes: CYP2E1 or CYP27A1
   Evidence: PMID 9210654, 9660774 Closed in the default model.

27. MAR01807, EC 1.14.13.15
   3alpha,7alpha,12alpha-trihydroxy-5beta-cholestan-27-al + H2O -> 5beta-cholestane-3alpha,7alpha,12alpha,27,27-pentaol  (mitochondria)
   Genes: CYP27A1
   Evidence: PMID 9210654, 9660774 Closed in the default model.

28. MAR01614, EC 1.14.13.15
   3alpha,7alpha,12alpha-trihydroxy-5beta-cholestan-26-al + NADPH + O2 -> 3alpha,7alpha,12alpha-trihydroxy-5beta-cholestanate + H2O + NADP+  (mitochondria)
   Genes: CYP27A1
   Evidence: PMID 1708392, 9660774 Closed in the default model.

29. MAR01610, EC 1.14.13.15
   5beta-cholestane-3alpha,7alpha,12alpha,26-tetrol + NADP+ -> 3alpha,7alpha,12alpha-trihydroxy-5beta-cholestan-26-al + H+ + NADPH  (mitochondria)
   Genes: CYP27A1
   Evidence: PMID 1708392, 9660774 Closed in the default model.

30. RE2625M, EC 1.14.13.67
   5beta-cholestane-3alpha,7alpha,12alpha,26-tetrol + NAD+ -> 3alpha,7alpha,12alpha-trihydroxy-5beta-cholestan-27-al + H+ + NADH  (mitochondria)
   Genes: CYP27A1
   Evidence: PMID 9660774 Closed in the default model.

31. RE3251M
   5beta-cholestane-3alpha,7alpha,12alpha,26-tetrol + H+ + NADPH + O2 -> 5beta-cholestane-3alpha,7alpha,12alpha,27,27-pentaol + H2O + NADP+  (mitochondria)
   Genes: CYP27A1
   Evidence: PMID 9210654, 9660774 Closed in the default model.

32. MAR01624, EC 6.2.1.7
   3alpha,7alpha,12alpha-trihydroxy-5beta-cholestanate + ATP + CoA -> 25(R)THCA-CoA + AMP + PPi  (endoplasmic reticulum)
   Genes: SLC27A5 or SLC27A2
   Evidence: PMID 10198260, 3183523, 8301225 Closed in the default model.

33. MAR01625, EC 6.2.1.7
   3alpha,7alpha,12alpha-trihydroxy-5beta-cholestanate + ATP + CoA -> 25(R)THCA-CoA + AMP + PPi  (peroxisome)
   Genes: SLC27A5 or SLC27A2 Closed in the default model.

34. MAR01632, EC 5.1.99.4
   25(R)THCA-CoA -> 25(S)THCA-CoA  (peroxisome)
   Genes: AMACR
   Evidence: PMID 11864182, 11060344, 10709654, 11060344, 11060344

35. MAR01638, EC 1.3.3.6, 1.17.99.-
   25(S)THCA-CoA + FADH2 + O2 -> 3alpha,7alpha,12alpha-trihydroxy-5beta-cholest-24-enoyl-CoA + FAD + 2 H2O  (peroxisome)
   Genes: ACOX3 or ACOX1

36. MAR01642, EC 4.2.1.107
   3alpha,7alpha,12alpha-trihydroxy-5beta-cholest-24-enoyl-CoA + H2O -> (24R,25R)3alpha,7alpha,12alpha,24-tetrahydroxy-5beta-cholestanoyl-CoA  (peroxisome)
   Genes: ACAA1 and EHHADH and HSD17B4
   Evidence: PMID 8902629

37. MAR01646, EC 1.1.1.35, 1.1.1.211
   (24R,25R)3alpha,7alpha,12alpha,24-tetrahydroxy-5beta-cholestanoyl-CoA + NAD+ -> 3alpha,7alpha,12alpha-trihydroxy-5beta-24-oxocholestanoyl-CoA + H+ + NADH  (peroxisome)
   Genes: ACAA1 and EHHADH and HSD17B4
   Evidence: PMID 11330072

38. MAR01652, EC 2.3.1.176, 2.3.1.16
   3alpha,7alpha,12alpha-trihydroxy-5beta-24-oxocholestanoyl-CoA + CoA -> choloyl-CoA + propanoyl-CoA  (peroxisome)
   Genes: ACAA1 or SCP2 or MYO5B
   Evidence: PMID 1121274, 11356164, 6378901

39. MAR01663, EC 3.1.2.27
   choloyl-CoA + H2O -> cholate + CoA + H+  (peroxisome)
   Genes: ACOT8
   Evidence: PMID 11454857, 10944470, 10817395, 11673457

40. MAR01667, EC 2.3.1.65
   choloyl-CoA + taurine -> CoA + taurocholate  (peroxisome)
   Genes: BAAT
   Evidence: PMID 10884298, 12239217, 12543708, 15026425, 3741411, 6884990

41. Bile Acid Coenzyme A: Amino Acid N-Acyltransferase, EC 2.3.1.65
   choloyl-CoA + glycine -> CoA + glycocholate  (peroxisome)
   Genes: BAAT Closed in the default model.

42. Hydroxysteroid (17-Beta) Dehydrogenase 4, EC 3.10.1.1
   3alpha,7alpha,12alpha-trihydroxy-5beta-cholest-24-enoyl-CoA + H+ + NADPH + O2 -> 3alpha,7alpha,12alpha-trihydroxy-5beta-24-oxocholestanoyl-CoA + H2O + NADP+  (peroxisome)
   Genes: HSD17B4 Closed in the default model.

43. MAR01639, EC 1.3.3.6, 1.17.99.-
   25(S)THCA-CoA + O2 -> 3alpha,7alpha,12alpha-trihydroxy-5beta-cholest-24-enoyl-CoA + H2O2  (peroxisome)
   Genes: ACOX3 or ACOX1
   Evidence: PMID 11356170, 8943006 Closed in the default model.

44. MAR01635, EC 5.1.99.4
   25(R)THCA-CoA -> 25(S)THCA-CoA  (mitochondria)
   Genes: AMACR
   Evidence: PMID 11864182, 11060344, 10709654, 11060344, 11060344

45. MAR01637, EC 1.3.3.6, 1.17.99.-
   25(S)THCA-CoA + O2 -> 3alpha,7alpha,12alpha-trihydroxy-5beta-cholest-24-enoyl-CoA + H2O2  (mitochondria)
   Genes: ACOX3 or ACOX1
   Evidence: PMID 10709654

46. MAR01653, EC 2.3.1.176, 2.3.1.16
   3alpha,7alpha,12alpha-trihydroxy-5beta-24-oxocholestanoyl-CoA + CoA -> choloyl-CoA + propanoyl-CoA  (mitochondria)
   Genes: ACAA1 or SCP2 or MYO5B
   Evidence: PMID 1121274, 11356164, 6378901

47. MAR01662, EC 3.1.2.27
   choloyl-CoA + H2O -> cholate + CoA + H+  (mitochondria)
   Genes: ACOT8
   Evidence: PMID 11454857, 10944470, 10817395, 11673457

48. MAR03799, EC 3.1.2.2
   H2O + propanoyl-CoA -> CoA + H+ + propanoate  (mitochondria)
   Genes: ACOT7 or ACOT2 or BAAT or ACOT4 or ACOT1 or ACOT6
   Evidence: PMID 11013297, 11013297 Closed in the default model.

49. MAR01659
   ATP [cytosol] + choloyl-CoA [cytosol] + H2O [cytosol] -> ADP [cytosol] + choloyl-CoA [peroxisome] + H+ [cytosol] + Pi [cytosol]
   Genes: IDH3G or PDZD4 or ABCD1 or SLC6A8 or PNCK or DUSP9 or SSR4 or SRPK3 or BCAP31 or PLXNB3 or L1CAM
   Evidence: PMID 18619829 Closed in the default model.

50. MAR01660, EC 3.1.2.27
   choloyl-CoA + H2O -> cholate + CoA + H+  (cytosol)
   Genes: ACOT8
   Evidence: PMID 10884298

51. MAR01830, EC 1.14.13.17
   cholate + H2O + NADP+ -> 3alpha,12alpha-dihydroxy-5beta-cholanate + H+ + NADPH + O2  (cytosol)
   Genes: CYP7A1
   Evidence: PMID 12393855, 11344576

52. MAR01832, EC 6.2.1.7
   3alpha,12alpha-dihydroxy-5beta-cholanate + ATP + CoA <-> AMP + deoxycholoyl-CoA + PPi  (cytosol)
   Genes: SLC27A5 or SLC27A2
   Evidence: PMID 6639941

53. MAR01835, EC 2.3.1.65
   CoA + H+ + taurodeoxycholate <-> deoxycholoyl-CoA + taurine  (cytosol)
   Genes: BAAT
   Evidence: PMID 11980911, 11980911, 10884298

54. MAR10069
   deoxycholoyl-CoA + glycine -> CoA + glycodeoxycholate  (cytosol) Closed in the default model.

55. Glycodeoxycholic acid sulfotransferase, EC 2.8.2.14
   glycodeoxycholate + PAPS -> H+ + PAP + Glycodeoxycholic acid 3-sulfate  (cytosol)
   Genes: SULT2A1
   Evidence: PMID 16949895, 19131563, 25210150 Closed in the default model.

56. MAR01843, EC 2.8.2.14
   PAPS + taurolithocholate <-> H+ + PAP + sulfotaurolithocholate  (cytosol)
   Genes: SULT2A1

57. MAR01668, EC 2.3.1.65
   choloyl-CoA + taurine -> CoA + taurocholate  (cytosol)
   Genes: BAAT
   Evidence: PMID 10884298, 12239217, 12543708, 15026425, 3741411, 6884990 Closed in the default model.

58. Taurocholic acid sulfotransferase, EC 2.8.2.14
   PAPS + taurocholate -> H+ + PAP + Taurocholic acid 3-sulfate  (cytosol)
   Genes: SULT2A1
   Evidence: PMID 16949895, 19131563, 25210150 Closed in the default model.

59. MAR01723, EC 2.3.1.65
   chenodeoxycholoyl-CoA + taurine -> CoA + taurochenodeoxycholate  (cytosol)
   Genes: BAAT
   Evidence: PMID 12810727, 6884990 Closed in the default model.

60. Taurochenodeoxycholic acid 6alpha-hydroxylase, EC 1.14.13.97
   NADPH + O2 + taurochenodeoxycholate -> H2O + NADP+ + Taurohyocholic acid; N-(3alpha,6alpha,7alpha-Trihydroxy-5beta-cholan-24-oyl)taurine  (cytosol)
   Genes: CYP3A4
   Evidence: PMID 10216279, 17263554 Closed in the default model.

61. Taurochenodeoxycholic acid sulfotransferase, EC 2.8.2.14
   PAPS + taurochenodeoxycholate -> H+ + PAP + Taurochenodeoxycholic acid 3-sulfate  (cytosol)
   Genes: SULT2A1
   Evidence: PMID 16949895, 19131563, 25210150 Closed in the default model.

62. MAR01841, EC 6.2.1.-, 2.3.1.65
   AMP + H+ + PPi + taurolithocholate <-> ATP + lithocholate + taurine  (cytosol)
   Genes: BAAT
   Evidence: PMID 11980911, 11980911

63. MAR01838, EC 1.14.13.97
   2 H+ + lithocholate + NADPH + O2 -> H2O + hyodeoxycholate + NADP+  (cytosol)
   Genes: CYP3A4 Closed in the default model.

64. UDP-Glucuronosyltransferase (UGT) cytosolic (hyodeoxycholic acid), EC 2.4.1.17
   hyodeoxycholate + UDP-glucuronate -> H+ + UDP + Hyodeoxycholic acid-24glucuronide, HDCA-24G  (cytosol)
   Genes: UGT2A3 or UGT2A1 or UGT1A3
   Evidence: PMID 10529008, 8244999, 21995321, 23756265 Closed in the default model.

65. UDP-Glucuronosyltransferase (UGT) cytosolic (hyodeoxycholic acid), EC 2.4.1.17
   hyodeoxycholate + UDP-glucuronate -> H+ + UDP + Hyodeoxycholic acid-6glucuronide, HDCA-6G  (cytosol)
   Genes: UGT2A3 or UGT2B4 or UGT2B7 or UGT2A1
   Evidence: PMID 10529008, 8244999, 23756265 Closed in the default model.

66. MAR10121, EC 6.2.1.7
   ATP + CoA + hyodeoxycholate -> AMP + H+ + PPi + hyodeoxycholoyl-CoA  (cytosol) Closed in the default model.

67. MAR10122
   H2O + hyodeoxycholoyl-CoA -> CoA + hyodeoxycholate  (cytosol) Closed in the default model.

68. MAR10123
   taurine + hyodeoxycholoyl-CoA -> CoA + H+ + tauro-hyodeoxycholic acid  (cytosol) Closed in the default model.

69. MAR10124
   glycine + hyodeoxycholoyl-CoA -> CoA + H+ + glycohyodeoxycholic acid  (cytosol) Closed in the default model.

70. MAR01839, EC 1.14.13.95
   H+ + lithocholate + NADPH + O2 -> 3alpha,12alpha-dihydroxy-5beta-cholanate + H2O + NADP+  (cytosol)
   Genes: CYP8B1
   Evidence: PMID 11980911 Closed in the default model.

71. MAR01834, EC 3.5.1.24
   3alpha,12alpha-dihydroxy-5beta-cholanate + glycine + H+ -> glycodeoxycholate + H2O  (cytosol) Closed in the default model.

72. 3-dehydro-deoxycholic acid formation, EC 1.14.13.97
   3alpha,12alpha-dihydroxy-5beta-cholanate + H+ + NADPH + O2 -> 2 H2O + NADP+ + 3-dehydro-Deoxycholate  (cytosol)
   Genes: CYP3A4
   Evidence: PMID 15708356, 17263554 Closed in the default model.

73. UDP-Glucuronosyltransferase (UGT) cytosolic (deoxycholic acid), EC 2.4.1.17
   3alpha,12alpha-dihydroxy-5beta-cholanate + UDP-glucuronate -> UDP + Deoxycholic acid-24glucuronide, CDA-24G  (cytosol)
   Genes: UGT2B7 or UGT2A1
   Evidence: PMID 23756265, 21995321 Closed in the default model.

74. UDP-Glucuronosyltransferase (UGT) cytosolic (deoxycholic acid), EC 2.4.1.17
   3alpha,12alpha-dihydroxy-5beta-cholanate + UDP-glucuronate -> UDP + Deoxycholic acid-3glucuronide, CDA-3G  (cytosol)
   Genes: UGT2B7 or UGT2A1
   Evidence: PMID 23756265, 21995321 Closed in the default model.

75. Deoxycholic acid sulfotransferase, EC 2.8.2.14
   3alpha,12alpha-dihydroxy-5beta-cholanate + PAPS -> H+ + PAP + Deoxycholic acid 3-sulfate  (cytosol)
   Genes: SULT2A1
   Evidence: PMID 16949895, 19131563, 25210150 Closed in the default model.

76. MAR01844, EC 6.2.1.-, 2.3.1.65
   AMP + glycolithocholate + H+ + PPi <-> ATP + glycine + lithocholate  (cytosol)
   Genes: BAAT
   Evidence: PMID 11980911, 11980911

77. MAR01670, EC 2.3.1.65
   choloyl-CoA + glycine -> CoA + glycocholate  (cytosol)
   Genes: BAAT
   Evidence: PMID 10884298, 12239217, 12543708, 15026425, 3741411, 6884990

78. Glycocholic acid sulfotransferase, EC 2.8.2.14
   glycocholate + PAPS -> H+ + PAP + Glycocholic acid 3-sulfate  (cytosol)
   Genes: SULT2A1
   Evidence: PMID 16949895, 19131563, 25210150 Closed in the default model.

79. MAR01722, EC 2.3.1.65
   chenodeoxycholoyl-CoA + glycine -> CoA + glycochenodeoxycholate  (cytosol)
   Genes: BAAT
   Evidence: PMID 12810727, 6884990 Closed in the default model.

80. Glycochenodeoxycholic acid sulfotransferase, EC 2.8.2.14
   glycochenodeoxycholate + PAPS -> H+ + PAP + Glycochenodeoxycholic acid 3-sulfate  (cytosol)
   Genes: SULT2A1
   Evidence: PMID 16949895, 19131563, 25210150 Closed in the default model.

81. Formation of Glycoursodeoxycholate
   glycine + Ursodeoxycholyl Coenzyme A -> CoA + glycoursodeoxycholate  (cytosol)
   Genes: BAAT
   Evidence: PMID 11344576, 6631218 Closed in the default model.

82. Transport of Bile Acid, Glycoursodeoxycholate, Active Transport
   ATP [cytosol] + glycoursodeoxycholate [cytosol] + H2O [cytosol] -> ADP [cytosol] + glycoursodeoxycholate [extracellular] + H+ [cytosol] + Pi [cytosol]
   Genes: ABCB11 or ABCC3 or ABCC11
   Evidence: PMID 19498215 Closed in the default model.

83. Glycoursodeoxycholic acid sulfotransferase, EC 2.8.2.14
   glycoursodeoxycholate + PAPS -> H+ + PAP + Glycoursodeoxycholic acid 3-sulfate  (cytosol)
   Genes: SULT2A1
   Evidence: PMID 16949895, 19131563, 25210150 Closed in the default model.

84. MAR10108
   glycine + hyocholoyl-CoA -> CoA + H+ + glycohyocholic acid  (cytosol)
   Evidence: PMID 12810727, 6884990 Closed in the default model.

85. MAR10114
   glycine + dehydrocholoyl-CoA -> CoA + H+ + glycodehydrocholic acid  (cytosol)
   Evidence: PMID 12810727, 6884990 Closed in the default model.

86. MAR10131
   glycine + ursodeoxycholoyl-CoA -> CoA + glycoursodeoxycholate  (cytosol)

87. 3-dehydro-lithocholic acid formation, EC 1.14.13.97
   H+ + lithocholate + NADPH + O2 -> 2 H2O + NADP+ + 3-dehydro-Lithocholate  (cytosol)
   Genes: CYP3A4
   Evidence: PMID 15708356, 17263554 Closed in the default model.

88. UDP-Glucuronosyltransferase (UGT) cytosolic (lithocholic acid), EC 2.4.1.17
   lithocholate + UDP-glucuronate -> UDP + Lithocholic acid-24glucuronide, CDCA-24G  (cytosol)
   Genes: UGT2A3 or UGT2B7 or UGT2A1 or UGT1A3
   Evidence: PMID 17058234, 23756265, 25210150 Closed in the default model.

89. UDP-Glucuronosyltransferase (UGT) cytosolic (lithocholic acid), EC 2.4.1.17
   lithocholate + UDP-glucuronate -> UDP + Lithocholic acid-3glucuronide, CDCA-3G  (cytosol)
   Genes: UGT2A3 or UGT2B7 or UGT2A1
   Evidence: PMID 17058234, 23756265, 25210150, 16749861, 10529008, 21995321 Closed in the default model.

90. Lithocholic acid sulfotransferase, EC 2.8.2.14
   lithocholate + PAPS -> H+ + PAP + Lithocholic acid 3-sulfate  (cytosol)
   Genes: SULT2A1
   Evidence: PMID 16949895, 19131563, 25210150 Closed in the default model.

91. Formation of Tauroursodeoxycholate
   taurine + Ursodeoxycholyl Coenzyme A -> CoA + tauroursodeoxycholate  (cytosol)
   Genes: BAAT
   Evidence: PMID 11344576, 6631218

92. Transport of Bile Acid, Tauroursodeoxycholate, Active Transport
   ATP [cytosol] + H2O [cytosol] + tauroursodeoxycholate [cytosol] -> ADP [cytosol] + H+ [cytosol] + Pi [cytosol] + tauroursodeoxycholate [extracellular]
   Genes: ABCB11 or ABCC3 or ABCC11
   Evidence: PMID 19498215 Closed in the default model.

93. Tauroursodeoxycholic acid sulfotransferase, EC 2.8.2.14
   PAPS + tauroursodeoxycholate -> H+ + PAP + Tauroursodeoxycholic acid 3-sulfate  (cytosol)
   Genes: SULT2A1
   Evidence: PMID 16949895, 19131563, 25210150 Closed in the default model.

94. MAR10099
   taurine + omega-muricholoyl-CoA -> CoA + H+ + tauro-omega-muricholic acid  (cytosol)
   Evidence: PMID 12810727, 6884990 Closed in the default model.

95. MAR10107
   taurine + hyocholoyl-CoA -> CoA + H+ + taurohyocholic acid  (cytosol)
   Evidence: PMID 12810727, 6884990 Closed in the default model.

96. MAR10113
   taurine + dehydrocholoyl-CoA -> CoA + H+ + taurodehydrocholic acid  (cytosol)
   Evidence: PMID 12810727, 6884990 Closed in the default model.

97. MAR10130
   taurine + ursodeoxycholoyl-CoA -> CoA + tauroursodeoxycholate  (cytosol) Closed in the default model.

98. 3-dehydrocholic acid formation, EC 1.14.13.97
   cholate + H+ + NADPH + O2 -> 2 H2O + NADP+ + 3-Dehydrocholic acid; 3oxo-7alpha,12alpha-Dihydroxy-5beta-cholan-24-oic acid  (cytosol)
   Genes: CYP3A4
   Evidence: PMID 15708356, 17263554 Closed in the default model.

99. UDP-Glucuronosyltransferase (UGT) cytosolic (cholic acid), EC 2.4.1.17
   cholate + UDP-glucuronate -> UDP + Cholic acid-24glucuronide, CA-24G  (cytosol)
   Genes: UGT2A1
   Evidence: PMID 10529008, 8244999, 21995321, 23756265 Closed in the default model.

100. Cholic acid sulfotransferase, EC 2.8.2.14
   cholate + PAPS -> H+ + PAP + Cholic acid 3-sulfate  (cytosol)
   Genes: SULT2A1
   Evidence: PMID 16949895, 19131563, 25210150 Closed in the default model.

101. MAR01673, EC 1.3.1.3, 1.3.99.6
   7alpha-hydroxycholest-4-en-3-one + H+ + NADPH -> 7alpha-hydroxy-5beta-cholestan-3-one + NADP+  (cytosol)
   Genes: AKR1D1
   Evidence: PMID 7508385 Closed in the default model.

102. MAR01676, EC 1.1.1.213, 1.1.1.50
   7alpha-hydroxy-5beta-cholestan-3-one + H+ + NADPH -> 5beta-cholestane-3alpha,7alpha-diol + NADP+  (cytosol)
   Genes: AKR1C2 or AKR1C1 or AKR1C3 or AKR1C4
   Evidence: PMID 1554355, 1591235, 3459552 Closed in the default model.

103. MAR01681, EC 1.14.13.15
   5beta-cholestane-3alpha,7alpha-diol + H+ + NADPH + O2 -> 5beta-cholestane-3alpha,7alpha,26-triol + H2O + NADP+  (cytosol)
   Genes: CYP27A1
   Evidence: PMID 1708392, 2019602, 9660774 Closed in the default model.

104. RE1826C, EC 1.1.1.1
   5beta-cholestane-3alpha,7alpha-diol + H+ + NADPH + O2 -> H2O + NADP+ + 5beta-cholestane-3alpha,7alpha,27-triol  (cytosol)
   Evidence: PMID 11454857 Closed in the default model.

105. RE1804C, EC 1.5.3.11
   NAD+ + 5beta-cholestane-3alpha,7alpha,27-triol -> 3alpha,7alpha-dihydroxy-5beta-cholestan-26-al + H+ + NADH  (cytosol)
   Evidence: PMID 9660774 Closed in the default model.

106. MAR01684, EC 1.1.1.1
   3alpha,7alpha-dihydroxy-5beta-cholestan-26-al + H+ + NADH -> 5beta-cholestane-3alpha,7alpha,26-triol + NAD+  (cytosol)
   Genes: ADHFE1 or ADH6 or ADH1A or ADH7 or ADH1B or ADH5 or ADH4 or ADH1C
   Evidence: PMID 5487878, 6338006, 6379302 Closed in the default model.

107. MAR01692, EC 1.2.1.3
   3alpha,7alpha-dihydroxy-5beta-cholestan-26-al + H2O + NAD+ -> 3alpha,7alpha-dihydroxy-5beta-cholestanate + 2 H+ + NADH  (cytosol)
   Genes: ALDH3A2 or ALDH2 or ALDH1B1 or ALDH9A1 or ALDH7A1
   Evidence: PMID 11182138, 8155713, 9538213 Closed in the default model.

108. MAR01697, EC 6.2.1.28, 6.2.1.7
   3alpha,7alpha-dihydroxy-5beta-cholestanate + ATP + CoA -> 25(R)DHCA-CoA + AMP + PPi  (cytosol)
   Genes: SLC27A5 or SLC27A2
   Evidence: PMID 10479480, 10749848, 11980911

109. Propionyl Coenzyme A C2-Trimethyltridecanoyltransferase, EC 2.3.1.154
   25(R)DHCA-CoA + CoA + O2 -> chenodeoxycholoyl-CoA + H2O + propanoyl-CoA  (cytosol)
   Evidence: PMID 10706581 Closed in the default model.

110. MAR01718, EC 3.1.2.2
   chenodeoxycholoyl-CoA + H2O -> chenodiol + CoA + H+  (cytosol)
   Genes: ACOT7 or ACOT2 or BAAT or ACOT4 or ACOT1 or ACOT6
   Evidence: PMID 11673457, 11454857, 10944470, 10817395 Closed in the default model.

111. MAR01726, EC 6.2.1.7
   AMP + chenodeoxycholoyl-CoA + PPi <-> ATP + chenodiol + CoA  (cytosol)
   Genes: SLC27A5 or SLC27A2
   Evidence: PMID 10749848, 10884298, 15026425, 438652, 6173037

112. MAR01729, EC 2.8.2.14
   chenodiol + PAPS -> H+ + PAP + sulfochenodeoxycholate  (cytosol)
   Genes: SULT2A1

113. MAR01730, EC 3.1.6.2
   H2O + sulfochenodeoxycholate -> chenodiol + H+ + sulfate  (cytosol)
   Genes: STS
   Evidence: PMID 1606923, 10049998 Closed in the default model.

114. RE1807C, EC 5.3.3.8
   3alpha,7alpha-dihydroxy-5beta-cholestan-26-al + H2O + NADP+ -> 3alpha,7alpha-dihydroxy-5beta-cholestanate + 2 H+ + NADPH  (cytosol)
   Evidence: PMID 9660774 Closed in the default model.

115. MAR01678, EC 1.1.1.50
   7alpha-hydroxy-5beta-cholestan-3-one + H+ + NADH -> 5beta-cholestane-3alpha,7alpha-diol + NAD+  (cytosol)
   Genes: AKR1C4
   Evidence: PMID 1554355, 1591235, 3459552 Closed in the default model.

116. MAR01682, EC 1.14.13.15
   5beta-cholestane-3alpha,7alpha-diol + H+ + NADPH + O2 -> 5beta-cholestane-3alpha,7alpha,26-triol + H2O + NADP+  (mitochondria)
   Genes: CYP27A1
   Evidence: PMID 1708392, 2019602, 9660774 Closed in the default model.